SRR9274652.asm1 (Gibbons-Lab/2021_microbiome_course_data): Folate biosynthesis
Organism: an organism or community that the file does not name
5 reactions and 3 genes.
The model file names no subsystems; reactions are grouped by the subsystem or pathway that their identifiers have in BiGG, VMH, KEGG or MetaCyc, so a group may be only a fragment of its pathway.

1. Dihydrofolate:NAD+ oxidoreductase, EC 1.5.1.3
   Folate + H+ + NADH -> 7,8-Dihydrofolate + NAD+  (cytosol)
   Genes: k141_32_307

2. Dihydroneopterin aldolase
   Dihydroneopterin -> 2 Amino 4 hydroxy 6 hydroxymethyl 7 8 dihydropteridine + Glycolaldehyde  (cytosol)
   Genes: k141_32_283

3. Dihydropteroate synthase
   2 Amino 4 hydroxy 6 hydroxymethyl 7 8 dihydropteridine + 4-Aminobenzoate -> Dihydropteroate + H2O  (cytosol)
   Genes: k141_32_284

4. 5,6,7,8-Tetrahydrofolate:NAD+ oxidoreductase, EC 1.5.1.3
   Folate + 2 H+ + 2 NADH -> 2 NAD+ + 5,6,7,8-Tetrahydrofolate  (cytosol)
   Genes: k141_32_307

5. 5,6,7,8-Tetrahydrofolate:NADP+ oxidoreductase, EC 1.5.1.3
   Folate + 2 H+ + 2 NADPH -> 2 NADP+ + 5,6,7,8-Tetrahydrofolate  (cytosol)
   Genes: k141_32_307

Genes: k141_32_307, k141_32_283, k141_32_284